One subsystem of Dnig (TANG-Wentao/SRP_MetabolicModel), a genome-scale metabolic model of an organism or community that the file does not name: 7 reactions and 3 genes.
The model file names no subsystems; reactions are grouped by the subsystem or pathway that their identifiers have in BiGG, VMH, KEGG or MetaCyc, so a group may be only a fragment of its pathway.

1. Pyruvate:carbon-dioxide ligase (ADP-forming), EC 6.4.1.1
   ATP + Pyruvate + H2CO3 => H+ + Phosphate + ADP + Oxaloacetate  (cytosol)

2. acetyl-CoA:oxaloacetate C-acetyltransferase (thioester-hydrolysing), EC 2.3.3.1, 2.3.3.16, 2.3.3.3, 4.1.3.7
   H2O + Oxaloacetate + Acetyl-CoA => CoA + H+ + Citrate  (cytosol)
   Genes: DESCA_RS08915

3. citrate hydro-lyase (cis-aconitate-forming), EC 4.2.1.4, 4.2.1.3
   Citrate <=> cis-Aconitate + H2O  (cytosol)
   Genes: DESCA_RS01500

4. isocitrate hydro-lyase (cis-aconitate-forming), EC 4.2.1.3
   Isocitrate <=> cis-Aconitate + H2O  (cytosol)
   Genes: DESCA_RS01500

5. Succinate:CoA ligase (ADP-forming), EC 6.2.1.5
   Succinate + CoA + ATP <=> Phosphate + ADP + Succinyl-CoA  (cytosol)
   Genes: DESCA_RS06940

6. Isocitrate:NAD+ oxidoreductase (decarboxylating), EC 1.1.1.41, 1.1.1.286
   Isocitrate + NAD => CO2 + NADH + 2-Oxoglutarate  (cytosol)

7. (S)-malate hydro-lyase (fumarate-forming), EC 4.2.1.2
   L-Malate => Fumarate + H2O  (cytosol)

Subsystem: Citrate cycle (TCA cycle)